Lactobacillus delbrueckii subsp. bulgaricus strain LBB.B5 (Tjmoutinho/Lactobacillus): Purine metabolism
Organism: Lactobacillus delbrueckii subsp. bulgaricus
48 reactions and 35 genes.
The model file names no subsystems; reactions are grouped by the subsystem or pathway that their identifiers have in BiGG, VMH, KEGG or MetaCyc, so a group may be only a fragment of its pathway.

reaction | equation | compartment | EC | gene rule | PMID
rxn00242_c: guanosine-3',5'-bis(diphosphate) 3'-diphosphohydrolase | H2O + Guanosine 3',5'-bis(diphosphate) -> PPi + GDP | cytosol | 3.1.7.2 | 1585_._21_._peg_._680 | -
rxn00097_c: ATP:AMP phosphotransferase | ATP + AMP + H+ <-> 2 ADP | cytosol | 2.7.4.3 | 1585_._21_._peg_._324 | -
rxn05234_c: 2'-Deoxyguanosine 5'-triphosphate:oxydized-thioredoxin 2'-oxidoreductase | GTP + trdrd -> H2O + dGTP + trdox | cytosol | 1.17.4.2 | 1585_._21_._peg_._845 | -
rxn00790_c: 5-phosphoribosylamine:diphosphate phospho-alpha-D-ribosyltransferase (glutamate-amidating) | H2O + L-Glutamine + PRPP -> PPi + L-Glutamate + H+ + 5-Phosphoribosylamine | cytosol | 2.4.2.14 | 1585_._21_._peg_._1711 | -
rxn02895_c: 5-Phospho-D-ribosylamine:glycine ligase (ADP-forming) | ATP + Glycine + 5-Phosphoribosylamine -> ADP + Phosphate + H+ + GAR | cytosol | 6.3.4.13 | 1585_._21_._peg_._1707 | -
rxn03004_c: 10-Formyltetrahydrofolate:5'-phosphoribosylglycinamide formyltransferase | 10-Formyltetrahydrofolate + GAR <-> H+ + Tetrahydrofolate + N-Formyl-GAR | cytosol | 2.1.2.2 | 1585_._21_._peg_._1709 or 1585_._21_._peg_._1709 | -
rxn03137_c: 10-Formyltetrahydrofolate:5'-phosphoribosyl-5-amino-4-imidazolecarboxamide formyltransferase | 10-Formyltetrahydrofolate + AICAR <-> Tetrahydrofolate + FAICAR | cytosol | 2.1.2.3 | 1585_._21_._peg_._1708 and 1585_._21_._peg_._1708 | -
rxn00832_c: IMP 1,2-hydrolase (decyclizing) | H2O + IMP <-> FAICAR | cytosol | 2.1.2.3, 3.5.4.10 | 1585_._21_._peg_._1708 and 1585_._21_._peg_._1708 | -
rxn03084_c: 5'-Phosphoribosylformylglycinamide:L-glutamine amido-ligase (ADP-forming) | H2O + ATP + L-Glutamine + N-Formyl-GAR -> ADP + Phosphate + L-Glutamate + H+ + 5'-Phosphoribosylformylglycinamidine | cytosol | 6.3.5.3 | 1585_._21_._peg_._1712 and 1585_._21_._peg_._1713 and 1585_._21_._peg_._1714 | -
rxn02937_c: 2-(Formamido)-N1-(5-phosphoribosyl)acetamidine cyclo-ligase (ADP-forming) | ATP + 5'-Phosphoribosylformylglycinamidine <-> ADP + Phosphate + H+ + AIR | cytosol | 6.3.3.1 | 1585_._21_._peg_._1710 or 1585_._21_._peg_._1710 | -
rxn00132_c: Adenosine 5'-monophosphate phosphohydrolase | H2O + AMP -> Phosphate + Adenosine | cytosol | 3.1.3.5 | 1585_._21_._peg_._1208 | -
rxn00927_c: Adenosine ribohydrolase | H2O + Adenosine <-> D-Ribose + Adenine | cytosol | 3.2.2.1, 3.2.2.7, 3.2.2.8 | 1585_._21_._peg_._773 | -
rxn01545_c: Xanthosine ribohydrolase | H2O + Xanthosine <-> D-Ribose + XAN | cytosol | 3.2.2.1, 3.2.2.8 | 1585_._21_._peg_._773 | -
rxn01299_c: Inosine ribohydrolase | H2O + Inosine <-> D-Ribose + HYXN | cytosol | 3.2.2.1, 3.2.2.2, 3.2.2.8 | 1585_._21_._peg_._773 | -
rxn01226_c: Guanosine ribohydrolase | H2O + Guanosine <-> D-Ribose + Guanine | cytosol | 3.2.2.1, 3.2.2.8 | 1585_._21_._peg_._773 | -
rxn00915_c: GMP:diphosphate 5-phospho-alpha-D-ribosyltransferase | PRPP + Guanine -> PPi + H+ + GMP | cytosol | 2.4.2.22, 2.4.2.7, 2.4.2.8 | 1585_._21_._peg_._56 | -
rxn00837_c: inosine-5'-phosphate:NADP+ oxidoreductase (aminating) | NADPH + 2 H+ + GMP -> NADP + NH3 + IMP | cytosol | 1.6.6.8, 1.7.1.7 | 1585_._21_._peg_._599 | -
rxn00838_c: IMP:L-aspartate ligase (GDP-forming) | GTP + L-Aspartate + IMP -> Phosphate + GDP + 2 H+ + Adenylosuccinate | cytosol | 6.3.4.4 | 1585_._21_._peg_._600 | -
rxn00800_c: N6-(1,2-dicarboxyethyl)AMP AMP-lyase (fumarate-forming) | Adenylosuccinate <-> AMP + Fumarate | cytosol | 4.3.2.2 | 1585_._21_._peg_._1716 or 1585_._21_._peg_._1716 | -
rxn03136_c: 1-(5'-Phosphoribosyl)-5-amino-4-(N-succinocarboxamide)-imidazole AMP-lyase | SAICAR <-> H+ + Fumarate + AICAR | cytosol | 4.3.2.2 | 1585_._21_._peg_._1716 or 1585_._21_._peg_._1716 | -
rxn00831_c: Inosine 5'-monophosphate phosphohydrolase | H2O + IMP -> Phosphate + Inosine | cytosol | 3.1.3.5, 3.1.3.99 | 1585_._21_._peg_._1208 | -
rxn00834_c: IMP:NAD+ oxidoreductase | H2O + NAD + IMP <-> NADH + H+ + XMP | cytosol | 1.1.1.205 | 1585_._21_._peg_._594 | -
rxn01961_c: Xanthosine 5'-phosphate phosphohydrolase | H2O + XMP -> Phosphate + Xanthosine | cytosol | 3.1.3.5 | 1585_._21_._peg_._1208 | -
rxn00913_c: Guanosine 5'-monophosphate phosphohydrolase | H2O + GMP -> Phosphate + Guanosine | cytosol | 3.1.3.5 | 1585_._21_._peg_._1208 | -
rxn00239_c: ATP:GMP phosphotransferase | ATP + H+ + GMP <-> ADP + GDP | cytosol | 2.7.4.8 | 1585_._21_._peg_._1686 or 1585_._21_._peg_._1686 | -
rxn01225_c: Guanine aminohydrolase | H2O + H+ + Guanine -> NH3 + XAN | cytosol | 3.5.4.3 | 1585_._21_._peg_._1817 | -
rxn01544_c: XMP:pyrophosphate phosphoribosyltransferase | PRPP + XAN -> PPi + H+ + XMP | cytosol | 2.4.2.22, 2.4.2.8 | 1585_._21_._peg_._56 or 1585_._21_._peg_._595 | -
rxn00836_c: IMP:diphosphate phospho-D-ribosyltransferase | PRPP + HYXN -> PPi + H+ + IMP | cytosol | 2.4.2.8 | 1585_._21_._peg_._56 | -
rxn00926_c: Adenine aminohydrolase | H2O + H+ + Adenine -> NH3 + HYXN | cytosol | 3.5.4.2 | 1585_._21_._peg_._986 | -
rxn00139_c: AMP:diphosphate phospho-D-ribosyltransferase | PRPP + Adenine -> PPi + AMP + H+ | cytosol | 2.4.2.7, 2.4.2.8 | 1585_._21_._peg_._1123 | -
rxn00134_c: ATP:adenosine 5'-phosphotransferase | ATP + Adenosine <-> ADP + AMP + H+ | cytosol | 2.7.1.20, 2.7.1.74 | 1585_._21_._peg_._1944 | -
rxn01137_c: Adenosine aminohydrolase | H2O + H+ + Adenosine -> NH3 + Inosine | cytosol | 3.5.4.4 | 1585_._21_._peg_._1817 | -
rxn03147_c: 1-(5-Phosphoribosyl)-5-amino-4-carboxyimidazole:L-aspartate ligase (ADP-forming) | ATP + L-Aspartate + 5'-Phosphoribosyl-4-carboxy-5-aminoimidazole -> ADP + Phosphate + H+ + SAICAR | cytosol | 6.3.2.6 | 1585_._21_._peg_._1715 or 1585_._21_._peg_._1710 | -
rxn00775_c: ADPribose ribophosphohydrolase | H2O + ADPribose -> AMP + 2 H+ + ribose-5-phosphate | cytosol | 3.6.1.-, 3.6.1.13, 3.6.1.21 | 1585_._21_._peg_._258 or 1585_._21_._peg_._431 | -
rxn00303_c: ATP:GTP 3'-diphosphotransferase | ATP + GTP <-> AMP + 2 H+ + Guanosine 5'-triphosphate,3'-diphosphate | cytosol | 2.7.6.5 | 1585_._21_._peg_._680 or (1585_._21_._peg_._689 or 1585_._21_._peg_._98) | -
rxn00065_c: ATP diphosphate-lyase (cyclizing; 3',5'-cyclic-AMP-forming) | ATP -> PPi + H+ + cAMP | cytosol | 4.6.1.1 | 1585_._21_._peg_._97 or 1585_._21_._peg_._97 | -
rxn02521_c: 2',3'-Cyclic AMP 3'-nucleotidohydrolase | H2O + 2',3'-Cyclic AMP -> H+ + 3'-AMP | cytosol | 3.1.4.16 | 1585_._21_._peg_._780 | -
rxn03483_c: 2',3'-Cyclic GMP 3'-nucleotidohydrolase | H2O + 2',3'-Cyclic GMP -> H+ + Gp | cytosol | 3.1.4.16 | 1585_._21_._peg_._780 | -
rxn04453_c: 5-Hydroxyisourate amidohydrolase | H2O + 5-Hydroxyisourate -> H+ + 5-Hydroxy-2-oxo-4-ureido-2,5-dihydro-1H-imidazole-5-carboxylate | cytosol | 3.5.2.17 | 1585_._21_._peg_._1482 or 1585_._21_._peg_._1777 | -
rxn04457_c: rxn04457 | 5-Hydroxy-2-oxo-4-ureido-2,5-dihydro-1H-imidazole-5-carboxylate -> CO2 + (R)-Allantoin | cytosol | - | - | -
rxn05232_c: 2'-Deoxyadenosine 5'-triphosphate:oxydized-thioredoxin 2'-oxidoreductase | ATP + trdrd -> H2O + dATP + trdox | cytosol | 1.17.4.2 | 1585_._21_._peg_._845 | -
rxn01445_c: 2'-Deoxyguanosine 5'-monophosphate phosphohydrolase | H2O + dGMP -> Phosphate + Deoxyguanosine | cytosol | 3.1.3.5 | 1585_._21_._peg_._1208 | -
rxn01444_c: ATP:deoxyguanosine 5'-phosphotransferase | ATP + Deoxyguanosine <-> ADP + H+ + dGMP | cytosol | 2.7.1.113 | ((1585_._21_._peg_._969 or 1585_._21_._peg_._970) and (1585_._21_._peg_._969 or 1585_._21_._peg_._970)) or (1585_._21_._peg_._969 or 1585_._21_._peg_._970) | -
rxn01509_c: ATP:(d)GMP phosphotransferase | ATP + H+ + dGMP <-> ADP + dGDP | cytosol | 2.7.4.12, 2.7.4.8 | 1585_._21_._peg_._1686 or 1585_._21_._peg_._1686 | -
rxn01508_c: ATP:deoxyadenosine 5'-phosphotransferase | ATP + Deoxyadenosine <-> ADP + H+ + dAMP | cytosol | 2.7.1.76 | (1585_._21_._peg_._969 or 1585_._21_._peg_._970) and (1585_._21_._peg_._969 or 1585_._21_._peg_._970) | -
rxn01127_c: ATP:dAMP phosphotransferase | ATP + H+ + dAMP <-> ADP + dADP | cytosol | 2.7.4.11, 2.7.4.3 | 1585_._21_._peg_._324 | -
rxn01507_c: 2'-Deoxyadenosine 5'-monophosphate phosphohydrolase | H2O + dAMP -> Phosphate + Deoxyadenosine | cytosol | 3.1.3.5 | 1585_._21_._peg_._1208 | -
rxn01858_c: Deoxyadenosine aminohydrolase | H2O + H+ + Deoxyadenosine -> NH3 + Deoxyinosine | cytosol | 3.5.4.4 | 1585_._21_._peg_._1817 | -

Genes: 1585_._21_._peg_._56, 1585_._21_._peg_._1716, 1585_._21_._peg_._680, 1585_._21_._peg_._599, 1585_._21_._peg_._324, 1585_._21_._peg_._986, 1585_._21_._peg_._1208, 1585_._21_._peg_._845, 1585_._21_._peg_._969, 1585_._21_._peg_._970, 1585_._21_._peg_._773, 1585_._21_._peg_._1123, 1585_._21_._peg_._1711, 1585_._21_._peg_._600, 1585_._21_._peg_._1686, 1585_._21_._peg_._1715, 1585_._21_._peg_._1710, 1585_._21_._peg_._595, 1585_._21_._peg_._1708, 1585_._21_._peg_._258, 1585_._21_._peg_._431, 1585_._21_._peg_._1707, 1585_._21_._peg_._689, 1585_._21_._peg_._98, 1585_._21_._peg_._97, 1585_._21_._peg_._780, 1585_._21_._peg_._594, 1585_._21_._peg_._1712, 1585_._21_._peg_._1713, 1585_._21_._peg_._1714, 1585_._21_._peg_._1944, 1585_._21_._peg_._1482, 1585_._21_._peg_._1777, 1585_._21_._peg_._1817, 1585_._21_._peg_._1709